AGORA2 Staphylococcus aureus M1095: Reactions with no subsystem
Organism: Staphylococcus aureus M1095
13 reactions and 19 genes.

1. ATP synthase (four protons for one ATP), EC 3.6.3.14
   ADP [cytosol] + 4 proton [extracellular space] + hydrogenphosphate [cytosol] -> ATP [cytosol] + Water [cytosol] + 3 proton [cytosol]
   Genes: unknown gene and U5Q_RS15050 and unknown genes and U5Q_RS15045 and U5Q_RS15060 and U5Q_RS15065 and U5Q_RS15055

2. cytochrome oxidase bd (ubiquinol-8: 2 protons), EC 1.10.3.14
   2 proton [cytosol] + 0.5 O2 [cytosol] + Ubiquinol-8 [cytosol] -> Water [cytosol] + 2 proton [extracellular space] + Ubiquinone-8 [cytosol]
   Genes: 1158468.3.943.peg or 1158468.3.944.peg

3. hydrogenase (ubiquinone-8: 2 protons), EC 1.12.99.6
   Hydrogen [cytosol] + 2 proton [cytosol] + Ubiquinone-8 [cytosol] -> 2 proton [extracellular space] + Ubiquinol-8 [cytosol]
   Genes: unknown genes and U5Q_RS09325

4. NADH dehydrogenase (ubiquinone-8 ), EC 1.6.5.3
   proton + Nicotinamide adenine dinucleotide - reduced + Ubiquinone-8 -> Nicotinamide adenine dinucleotide + Ubiquinol-8  (cytosol)
   Genes: (U5Q_RS08605 or U5Q_RS08620) or U5Q_RS05975

5. Nitrate reductase (Ubiquinol-8), EC 1.7.99.4
   2 proton [cytosol] + Nitrate [cytosol] + Ubiquinol-8 [cytosol] -> Water [cytosol] + 2 proton [extracellular space] + Nitrite [cytosol] + Ubiquinone-8 [cytosol]
   Genes: 1158468.3.2362_3.peg or 1158468.3.2363_4.peg or 1158468.3.2364_2.peg or 1158468.3.2365_1.peg

6. Cytochrome oxidase, proton pump (Menaquinol), EC 1.10.3.12
   4 proton [cytosol] + Menaquinol 8 [cytosol] + 0.5 O2 [cytosol] -> Water [cytosol] + 4 proton [extracellular space] + Menaquinone 8 [cytosol]
   Genes: 1158468.3.915_10.peg or 1158468.3.916_9.peg or 1158468.3.917_11.peg or 1158468.3.918_12.peg

7. NADH dehydrogenase (menaquinone-8 & 0 protons), EC 1.6.5.3
   proton + Menaquinone 8 + Nicotinamide adenine dinucleotide - reduced -> Menaquinol 8 + Nicotinamide adenine dinucleotide  (cytosol)
   Genes: (U5Q_RS08620 or U5Q_RS08605) or U5Q_RS05975

8. cytochrome oxidase bd (menaquinol-8: 2 protons), EC 1.10.3.12
   2 proton [cytosol] + Menaquinol 8 [cytosol] + 0.5 O2 [cytosol] -> Water [cytosol] + 2 proton [extracellular space] + Menaquinone 8 [cytosol]
   Genes: 1158468.3.943.peg or 1158468.3.944.peg

9. bio1
   0.0079397 10-Formyltetrahydrofolate + 0.0079397 2-Demethylmenaquinone 8 + 0.0079397 5-Methyltetrahydrofolate + 0.0079397 acyl carrier protein + 0.0018061 Peptidoglycan polymer (n subunits) + 0.0079397 Adenosylcobalamin + 0.0018061 Anteisoheptadecanoyllipoteichoic acid (n=24), linked, unsubstituted + 0.0018061 Anteisoheptadecanoyllipoteichoic acid (n=24), linked, N-acetyl-D-glucosamine + 0.0018061 Anteisoheptadecanoyllipoteichoic acid (n=24), linked, D-alanine substituted + 0.0018061 Anteisoheptadecanoyllipoteichoic acid (n=24), linked, glucose substituted + 0.26756 L-alanine + 0.0079397 S-Adenosyl-L-methionine + 0.1934 L-arginine + 0.14833 L-asparagine + 0.14833 L-aspartate + 41.2914 ATP + 0.0079397 calcium(2+) + 0.0079397 Chloride + 0.0085871 cardiolipin (tetraoctadecanoyl, n-C18:0) + 0.0085871 cardiolipin (14-methyl-hexadecanoyl, anteiso-C17) + 0.0085871 cardiolipin (15-methyl-hexadecanoyl, iso-C17) + 0.0079397 Coenzyme A + 0.0079397 Co2+ + 0.026124 CTP + 0.0079397 Cu2+ + 0.056954 L-cysteine + 0.018008 dATP + 0.0088698 dCTP + 0.0088698 dGTP + DNA replication + 0.018008 dTTP + 0.0079397 Flavin adenine dinucleotide oxidized + 0.0079397 Fe2+ + 0.0079397 Fe3+ + 0.261 L-glutamine + 0.261 L-glutamate + 0.40933 Glycine + 0.0018061 glycerol teichoic acid (n=45), linked, unsubstituted + 0.0018061 glycerol teichoic acid (n=45), linked, D-ala substituted + 0.0018061 glycerol teichoic acid (n=45), linked, glucose substituted + 0.0079397 Reduced glutathione + 0.042403 GTP + 41.257 proton + 0.081948 L-histidine + 0.0018061 Isoheptadecanoyllipoteichoic acid (n=24), linked, unsubstituted + 0.0018061 Isoheptadecanoyllipoteichoic acid (n=24), linked, N-acetyl-D-glucosamine + 0.0018061 Isoheptadecanoyllipoteichoic acid (n=24), linked, D-alanine substituted + 0.0018061 Isoheptadecanoyllipoteichoic acid (n=24), linked, glucose substituted + 0.27043 L-isoleucine + 0.0079397 potassium + 0.34746 L-leucine + 0.3237 L-lysine + 0.1135 L-methionine + 0.0079397 magnesium + 0.0079397 Mn2+ + 0.0079397 Menaquinone 8 + 0.0079397 Nicotinamide adenine dinucleotide + 0.0079397 Nicotinamide adenine dinucleotide phosphate + 0.0085871 phosphatidylethanolamine (dioctadecanoyl, n-C18:0) + 0.0085871 Phosphatidylethanolamine (14-methyl-hexadecanoyl, anteiso-C17) + 0.0085871 Phosphatidylethanolamine (15-methyl-hexadecanoyl, iso-C17) + 0.0085871 Phosphatidylglycerol (dioctadecanoyl, n-C18:0) + 0.0085871 Phosphatidylglycerol (14-methyl-hexadecanoyl, anteiso-C17) + 0.0085871 Phosphatidylglycerol (15-methyl-hexadecanoyl, iso-C17) + 0.17619 L-phenylalanine + 0.0079397 Protoheme + 0.16103 L-proline + Protein biosynthesis + 0.0079397 Putrescine + 0.0079397 Pyridoxal 5-phosphate + 0.0079397 Ubiquinone-8 + 0.0079397 Riboflavin + RNA transcription + 0.21675 L-serine + 0.0079397 Siroheme + 0.0079397 sulfate + 0.0079397 Spermidine + 0.0018061 Stearoyllipoteichoic acid (n=24), linked, unsubstituted + 0.0018061 Stearoyllipoteichoic acid (n=24), linked, N-acetyl-D-glucosamine + 0.0018061 Stearoyllipoteichoic acid (n=24), linked, D-alanine substituted + 0.0018061 Stearoyllipoteichoic acid (n=24), linked, glucose substituted + 0.0018061 minor teichoic acid (acetylgalactosamine glucose phosphate, n=30) + 0.001806 teichuronic acid (GlcA + GalNac, 45 repeating unit) + 0.0079397 5,6,7,8-Tetrahydrofolate + 0.0079397 Thiamine diphosphate + 0.18684 L-threonine + 0.054496 L-tryptophan + 0.11104 L-tyrosine + 0.0018061 Undecaprenyl diphosphate + 0.001806 UDP-D-glucuronate + 0.028225 UTP + 0.30772 L-valine + 0.0079397 Zinc -> 0.0072242 Peptidoglycan polymer (n-1 subunits) + 41.257 ADP + 0.0079397 apoprotein + Produced biomass + 0.0079397 Cobinamide + 0.0079397 5,6-Dimethylbenzimidazole + 45.354 Water + 41.2491 hydrogenphosphate + 0.1849 Diphosphate  (cytosol)

10. Nitrate reductase (Menaquinol-8), EC 1.7.99.4
   2 proton [cytosol] + Menaquinol 8 [cytosol] + Nitrate [cytosol] -> Water [cytosol] + 2 proton [extracellular space] + Menaquinone 8 [cytosol] + Nitrite [cytosol]
   Genes: 1158468.3.2362_3.peg or 1158468.3.2363_4.peg or 1158468.3.2364_2.peg or 1158468.3.2365_1.peg

11. Trimethylamine N-oxide reductase (menaquinol 8), EC 1.6.6.9
   proton + Menaquinol 8 + Trimethylamine N-oxide -> Water + Menaquinone 8 + trimethylamine  (cytosol)

12. NADH dehydrogenase (demethylmenaquinone-8 & 0 protons), EC 1.6.5.3
   2-Demethylmenaquinone 8 + proton + Nicotinamide adenine dinucleotide - reduced -> 2-Demethylmenaquinol 8 + Nicotinamide adenine dinucleotide  (cytosol)
   Genes: (U5Q_RS08605 or U5Q_RS08620) or U5Q_RS05975

13. Trimethylamine N-oxide reductase (demethylmenaquinol 8), EC 1.6.6.9
   2-Demethylmenaquinol 8 + proton + Trimethylamine N-oxide -> 2-Demethylmenaquinone 8 + Water + trimethylamine  (cytosol)